# Cardiolipin Biosynthesis CL(i-13:0/i-15:0/i-22:0/18:2(9Z,11Z)) (SMP0058151, PW059076)

Organism: Homo sapiens
Category: Metabolite Pathway / Disease

## Description
Cardiolipin (CL) is an important component of the inner mitochondrial membrane where it constitutes about 20% of the total lipid composition. It is essential for the optimal function of numerous enzymes that are involved in mitochondrial energy metabolism. (Wikipedia) Cardiolipin biosynthesis occurs mainly in the mitochondria, but there also exists an alternative synthesis route for CDP-diacylglycerol that takes place in the endoplasmic reticulum. This second route may supplement this pathway. All membrane-localized enzymes are coloured dark green in the image. First, dihydroxyacetone phosphate (or glycerone phosphate) from glycolysis is used by the cytosolic enzyme glycerol-3-phosphate dehydrogenase [NAD(+)] to synthesize sn-glycerol 3-phosphate. Second, the mitochondrial outer membrane enzyme glycerol-3-phosphate acyltransferase esterifies an acyl-group to the sn-1 position of sn-glycerol 3-phosphate to form 1-acyl-sn-glycerol 3-phosphate (lysophosphatidic acid or LPA). Third, the enzyme 1-acyl-sn-glycerol-3-phosphate acyltransferase converts LPA into phosphatidic acid (PA or 1,2-diacyl-sn-glycerol 3-phosphate) by esterifying an acyl-group to the sn-2 position of the glycerol backbone. PA is then transferred to the inner mitochondrial membrane to continue cardiolipin synthesis. Fourth, magnesium-dependent phosphatidate cytidylyltransferase catalyzes the conversion of PA into CDP-diacylglycerol. Fifth, CDP-diacylglycerol--glycerol-3-phosphate 3-phosphatidyltransferase synthesizes phosphatidylglycerophosphate (PGP). Sixth, phosphatidylglycerophosphatase and protein-tyrosine phosphatase dephosphorylates PGP to form phosphatidylglycerol (PG). Last, cardiolipin synthase catalyzes the synthesis of cardiolipin by transferring a phosphatidyl group from a second CDP-diacylglycerol to PG. It requires a divalent metal cation cofactor. Newly synthesized cardiolipins undergo remodeling, a process carried out by the enzyme tafazzin. A mutated tafazzin gene disrupts this post-synthetic remodeling and causes Barth syndrome (BTHS), an X-linked human disease (PMID: 16973164). BTHS patients seem to lack acyl specificity and consequently, many potential cardiolipin species can exist (PMID: 16226238).

## Proteins
Phosphatidate cytidylyltransferase 2 (CDS2, O95674); Cardiolipin synthase (CRLS1, Q9UJA2); CDP-diacylglycerol--glycerol-3-phosphate 3-phosphatidyltransferase, mitochondrial (PGS1, Q32NB8); Glycerol-3-phosphate acyltransferase 1, mitochondrial (GPAM, Q9HCL2); Glycerol-3-phosphate dehydrogenase [NAD(+)], cytoplasmic (GPD1, P21695); Phosphatidylglycerophosphatase and protein-tyrosine phosphatase 1 (PTPMT1, Q8WUK0); 1-acyl-sn-glycerol-3-phosphate acyltransferase epsilon (AGPAT5, Q9NUQ2)

## Metabolites
CDP-DG(i-13:0/i-15:0); CDP-DG(i-22:0/18:2(9Z,11Z)); CL(i-13:0/i-15:0/i-22:0/18:2(9Z,11Z)); Coenzyme A; Cytidine monophosphate; Cytidine triphosphate; Dihydroxyacetone phosphate; Glycerol 3-phosphate; Hydrogen Ion; Isopentadecanoyl-CoA; Isotridecanoyl-CoA; LPA(i-13:0/0:0); NAD; NADH; PA(i-13:0/i-15:0); PG(i-13:0/i-15:0); PGP(i-13:0/i-15:0); Phosphate; Pyrophosphate; Water

## Reactions and transport
1. NADH + Dihydroxyacetone phosphate + Hydrogen Ion => NAD + Glycerol 3-phosphate; catalysed by Glycerol-3-phosphate dehydrogenase [NAD(+)], cytoplasmic (GPD1)
2. Isotridecanoyl-CoA + Glycerol 3-phosphate => Coenzyme A + LPA(i-13:0/0:0); catalysed by Glycerol-3-phosphate acyltransferase 1, mitochondrial (GPAM)
3. LPA(i-13:0/0:0) + Isopentadecanoyl-CoA => Coenzyme A + PA(i-13:0/i-15:0); catalysed by 1-acyl-sn-glycerol-3-phosphate acyltransferase epsilon (AGPAT5)
4. PA(i-13:0/i-15:0) + Cytidine triphosphate => CDP-DG(i-13:0/i-15:0) + Pyrophosphate; catalysed by Phosphatidate cytidylyltransferase 2 (CDS2); EC 2.7.7.41
5. CDP-DG(i-13:0/i-15:0) + Glycerol 3-phosphate => Cytidine monophosphate + PGP(i-13:0/i-15:0); catalysed by CDP-diacylglycerol--glycerol-3-phosphate 3-phosphatidyltransferase, mitochondrial (PGS1); EC 2.7.8.5
6. Water + PGP(i-13:0/i-15:0) => PG(i-13:0/i-15:0) + Phosphate; catalysed by Phosphatidylglycerophosphatase and protein-tyrosine phosphatase 1 (PTPMT1)
7. PG(i-13:0/i-15:0) + CDP-DG(i-22:0/18:2(9Z,11Z)) => Cytidine monophosphate + CL(i-13:0/i-15:0/i-22:0/18:2(9Z,11Z)); catalysed by Cardiolipin synthase (CRLS1)

## Linked pathways
Glycolysis via Dihydroxyacetone phosphate

## References
PMID 16678169, PMID 21173190, PMID 22409430, PMID 18238778, PMID 16460752, PMID 24549054, PMID 7772607, PMID 14702039, PMID 17974005